Metabolic pathways - Anaeromyxobacter sp. K (part 1 of 3)
KEGG pathway ank01100
Organism: Anaeromyxobacter sp. K (Prokaryotes > Bacteria > Myxococcota > Anaeromyxobacter)
The steps and any description are KEGG's general ones. This genome's genes are matched to them by orthology.
Only part of this genome's gene assignments is listed here.
Class: Pathway map

## beta-Oxidation (module M00087, complete in this genome)
Step 1: Palmitoyl-CoA <=> trans-Hexadec-2-enoyl-CoA. Reaction R01279.
Step 2: trans-Hexadec-2-enoyl-CoA <=> (S)-3-Hydroxyhexadecanoyl-CoA. (S)-3-Hydroxyhexadecanoyl-CoA <=> trans-Hexadec-2-enoyl-CoA + H2O (R04738, EC 4.2.1.17). Catalysed by 3-hydroxyacyl-CoA dehydrogenase / enoyl-CoA hydratase / 3-hydroxybutyryl-CoA epimerase: AnaeK_0436.
Step 3: (S)-3-Hydroxyhexadecanoyl-CoA <=> 3-Oxopalmitoyl-CoA. (S)-3-Hydroxyhexadecanoyl-CoA + NAD+ <=> 3-Oxopalmitoyl-CoA + NADH + H+ (R04737, EC 1.1.1.35). Catalysed by 3-hydroxyacyl-CoA dehydrogenase / enoyl-CoA hydratase / 3-hydroxybutyryl-CoA epimerase: AnaeK_0436.
Step 4: 3-Oxopalmitoyl-CoA <=> Tetradecanoyl-CoA + Acetyl-CoA. Reaction R03991.
Step 5: Tetradecanoyl-CoA <=> trans-Tetradec-2-enoyl-CoA. Reaction R03990.
Step 6: trans-Tetradec-2-enoyl-CoA <=> (S)-3-Hydroxytetradecanoyl-CoA. (S)-3-Hydroxytetradecanoyl-CoA <=> trans-Tetradec-2-enoyl-CoA + H2O (R04740, EC 4.2.1.17). Catalysed by 3-hydroxyacyl-CoA dehydrogenase / enoyl-CoA hydratase / 3-hydroxybutyryl-CoA epimerase: AnaeK_0436.
Step 7: (S)-3-Hydroxytetradecanoyl-CoA <=> 3-Oxotetradecanoyl-CoA. (S)-3-Hydroxytetradecanoyl-CoA + NAD+ <=> 3-Oxotetradecanoyl-CoA + NADH (R04739, EC 1.1.1.35). Catalysed by 3-hydroxyacyl-CoA dehydrogenase / enoyl-CoA hydratase / 3-hydroxybutyryl-CoA epimerase: AnaeK_0436.
Step 8: 3-Oxotetradecanoyl-CoA <=> Lauroyl-CoA + Acetyl-CoA. Reaction R03858.
Step 9: Lauroyl-CoA <=> 2-trans-Dodecenoyl-CoA. Reaction R03857.
Step 10: 2-trans-Dodecenoyl-CoA <=> (S)-3-Hydroxydodecanoyl-CoA. (S)-3-Hydroxydodecanoyl-CoA <=> 2-trans-Dodecenoyl-CoA + H2O (R04170, EC 4.2.1.17). Catalysed by 3-hydroxyacyl-CoA dehydrogenase / enoyl-CoA hydratase / 3-hydroxybutyryl-CoA epimerase: AnaeK_0436.
Step 11: (S)-3-Hydroxydodecanoyl-CoA <=> 3-Oxododecanoyl-CoA. (S)-3-Hydroxydodecanoyl-CoA + NAD+ <=> 3-Oxododecanoyl-CoA + NADH + H+ (R04741, EC 1.1.1.35). Catalysed by 3-hydroxyacyl-CoA dehydrogenase / enoyl-CoA hydratase / 3-hydroxybutyryl-CoA epimerase: AnaeK_0436.
Step 12: 3-Oxododecanoyl-CoA <=> Decanoyl-CoA + Acetyl-CoA. Reaction R04742.
Step 13: Decanoyl-CoA <=> trans-Dec-2-enoyl-CoA. Reaction R04754.
Step 14: trans-Dec-2-enoyl-CoA <=> (S)-Hydroxydecanoyl-CoA. (S)-Hydroxydecanoyl-CoA <=> trans-Dec-2-enoyl-CoA + H2O (R04744, EC 4.2.1.17). Catalysed by 3-hydroxyacyl-CoA dehydrogenase / enoyl-CoA hydratase / 3-hydroxybutyryl-CoA epimerase: AnaeK_0436.
Step 15: (S)-Hydroxydecanoyl-CoA <=> 3-Oxodecanoyl-CoA. Reaction R04743.
Step 16: 3-Oxodecanoyl-CoA <=> Octanoyl-CoA + Acetyl-CoA. Reaction R03778.
Step 17: Octanoyl-CoA <=> trans-Oct-2-enoyl-CoA. Reaction R03777.
Step 18: trans-Oct-2-enoyl-CoA <=> (S)-3-Hydroxyoctanoyl-CoA. (S)-3-Hydroxyoctanoyl-CoA <=> trans-Oct-2-enoyl-CoA + H2O (R04746, EC 4.2.1.17). Catalysed by 3-hydroxyacyl-CoA dehydrogenase / enoyl-CoA hydratase / 3-hydroxybutyryl-CoA epimerase: AnaeK_0436.
Step 19: (S)-3-Hydroxyoctanoyl-CoA <=> 3-Oxooctanoyl-CoA. (S)-3-Hydroxyoctanoyl-CoA + NAD+ <=> 3-Oxooctanoyl-CoA + NADH + H+ (R04745, EC 1.1.1.35). Catalysed by 3-hydroxyacyl-CoA dehydrogenase / enoyl-CoA hydratase / 3-hydroxybutyryl-CoA epimerase: AnaeK_0436.
Step 20: 3-Oxooctanoyl-CoA <=> Hexanoyl-CoA + Acetyl-CoA. Reaction R04747.
Step 21: Hexanoyl-CoA <=> trans-Hex-2-enoyl-CoA. Hexanoyl-CoA + FAD <=> trans-Hex-2-enoyl-CoA + FADH2 (R04751, EC 1.3.8.1). Catalysed by butyryl-CoA dehydrogenase: AnaeK_2192.
Step 22: trans-Hex-2-enoyl-CoA <=> (S)-Hydroxyhexanoyl-CoA. (S)-Hydroxyhexanoyl-CoA <=> trans-Hex-2-enoyl-CoA + H2O (R04749, EC 4.2.1.17). Catalysed by 3-hydroxyacyl-CoA dehydrogenase / enoyl-CoA hydratase / 3-hydroxybutyryl-CoA epimerase: AnaeK_0436.
Step 23: (S)-Hydroxyhexanoyl-CoA <=> 3-Oxohexanoyl-CoA. (S)-Hydroxyhexanoyl-CoA + NAD+ <=> 3-Oxohexanoyl-CoA + NADH + H+ (R04748, EC 1.1.1.35). Catalysed by 3-hydroxyacyl-CoA dehydrogenase / enoyl-CoA hydratase / 3-hydroxybutyryl-CoA epimerase: AnaeK_0436.
Step 24: 3-Oxohexanoyl-CoA <=> Butanoyl-CoA + Acetyl-CoA. Acetyl-CoA + Butanoyl-CoA <=> CoA + 3-Oxohexanoyl-CoA (R01177, EC 2.3.1.9). Catalysed by acetyl-CoA C-acetyltransferase: AnaeK_1499.
Step 25: Butanoyl-CoA <=> Crotonoyl-CoA. Butanoyl-CoA + FAD <=> FADH2 + Crotonoyl-CoA (R01175, EC 1.3.8.1). Catalysed by butyryl-CoA dehydrogenase: AnaeK_2192.
Step 26: Crotonoyl-CoA <=> (S)-3-Hydroxybutanoyl-CoA. (S)-3-Hydroxybutanoyl-CoA <=> Crotonoyl-CoA + H2O (R03026, EC 4.2.1.17). Catalysed by 3-hydroxyacyl-CoA dehydrogenase / enoyl-CoA hydratase / 3-hydroxybutyryl-CoA epimerase: AnaeK_0436.
Step 27: (S)-3-Hydroxybutanoyl-CoA <=> Acetoacetyl-CoA. (S)-3-Hydroxybutanoyl-CoA + NAD+ <=> Acetoacetyl-CoA + NADH + H+ (R01975, EC 1.1.1.35). Catalysed by 3-hydroxyacyl-CoA dehydrogenase / enoyl-CoA hydratase / 3-hydroxybutyryl-CoA epimerase: AnaeK_0436.
Step 28: Acetoacetyl-CoA <=> Acetyl-CoA. 2 Acetyl-CoA <=> CoA + Acetoacetyl-CoA (R00238, EC 2.3.1.9). Catalysed by acetyl-CoA C-acetyltransferase: AnaeK_1499.

## Glycolysis (Embden-Meyerhof pathway), glucose => pyruvate (module M00001, complete in this genome)
Step 1: alpha-D-Glucose <=> alpha-D-Glucose 6-phosphate. ATP + alpha-D-Glucose <=> ADP + alpha-D-Glucose 6-phosphate (R01786, EC 2.7.1.2). Catalysed by glucokinase: AnaeK_0168.
Step 2: alpha-D-Glucose 6-phosphate <=> D-Fructose 6-phosphate (R13199, EC 5.3.1.9). Catalysed by glucose-6-phosphate isomerase: AnaeK_3178.
Step 3: D-Fructose 6-phosphate <=> D-Fructose 1,6-bisphosphate. Reaction R00756 or R05805.
Step 4: D-Fructose 1,6-bisphosphate <=> Glycerone phosphate + D-Glyceraldehyde 3-phosphate. Reaction R01068.
Step 5: Glycerone phosphate <=> D-Glyceraldehyde 3-phosphate. D-Glyceraldehyde 3-phosphate <=> Glycerone phosphate (R01015, EC 5.3.1.1). Catalysed by triosephosphate isomerase (TIM): AnaeK_2335.
Step 6: D-Glyceraldehyde 3-phosphate <=> 3-Phospho-D-glyceroyl phosphate. D-Glyceraldehyde 3-phosphate + Orthophosphate + NAD+ <=> 3-Phospho-D-glyceroyl phosphate + NADH + H+ (R01061, EC 1.2.1.12). Catalysed by glyceraldehyde 3-phosphate dehydrogenase (phosphorylating): AnaeK_2337.
Step 7: 3-Phospho-D-glyceroyl phosphate <=> 3-Phospho-D-glycerate. Reaction R01512.
Step 8: 3-Phospho-D-glycerate <=> 2-Phospho-D-glycerate. 2-Phospho-D-glycerate <=> 3-Phospho-D-glycerate (R01518, EC 5.4.2.12). Catalysed by 2,3-bisphosphoglycerate-independent phosphoglycerate mutase: AnaeK_1381.
Step 9: 2-Phospho-D-glycerate <=> Phosphoenolpyruvate. 2-Phospho-D-glycerate <=> Phosphoenolpyruvate + H2O (R00658, EC 4.2.1.11). Catalysed by enolase 1/2/3: AnaeK_2217.
Step 10: Phosphoenolpyruvate <=> Pyruvate. ATP + Pyruvate <=> ADP + Phosphoenolpyruvate (R00200, EC 2.7.1.40). Catalysed by pyruvate kinase: AnaeK_4367.

## Citrate cycle, first carbon oxidation, oxaloacetate => 2-oxoglutarate (module M00010, complete in this genome)
Step 1: Oxaloacetate + Acetyl-CoA <=> Citrate. Reaction R00351.
Step 2: Citrate <=> Isocitrate. Citrate <=> cis-Aconitate + H2O (R01325, EC 4.2.1.3). Catalysed by aconitate hydratase 2 / 2-methylisocitrate dehydratase: AnaeK_1239. Then: Isocitrate <=> cis-Aconitate + H2O (R01900, EC 4.2.1.3). Catalysed by aconitate hydratase 2 / 2-methylisocitrate dehydratase: AnaeK_1239. Alternatively: Citrate <=> Isocitrate (R01324, EC 4.2.1.3). Catalysed by aconitate hydratase 2 / 2-methylisocitrate dehydratase: AnaeK_1239.
Step 3: Isocitrate <=> 2-Oxoglutarate. Isocitrate + NADP+ <=> Oxalosuccinate + NADPH + H+ (R01899, EC 1.1.1.42). Catalysed by isocitrate dehydrogenase: AnaeK_1648. Then: Oxalosuccinate <=> 2-Oxoglutarate + CO2 (R00268, EC 1.1.1.42). Catalysed by isocitrate dehydrogenase: AnaeK_1648. Alternatively: Isocitrate + NADP+ <=> 2-Oxoglutarate + CO2 + NADPH + H+ (R00267, EC 1.1.1.42). Catalysed by isocitrate dehydrogenase: AnaeK_1648.

## Citrate cycle, second carbon oxidation, 2-oxoglutarate => oxaloacetate (module M00011, complete in this genome)
Step 1: 2-Oxoglutarate + Enzyme N6-(lipoyl)lysine => [Dihydrolipoyllysine-residue succinyltransferase] S-succinyldihydrolipoyllysine. 2-Oxoglutarate + Thiamin diphosphate <=> 3-Carboxy-1-hydroxypropyl-ThPP + CO2 (R00621, EC 1.2.4.2). Catalysed by 2-oxoglutarate dehydrogenase E1 component: AnaeK_0829. Then: 3-Carboxy-1-hydroxypropyl-ThPP + Enzyme N6-(lipoyl)lysine <=> [Dihydrolipoyllysine-residue succinyltransferase] S-succinyldihydrolipoyllysine + Thiamin diphosphate (R03316, EC 1.2.4.2). Catalysed by 2-oxoglutarate dehydrogenase E1 component: AnaeK_0829. Alternatively: 2-Oxoglutarate + Enzyme N6-(lipoyl)lysine <=> [Dihydrolipoyllysine-residue succinyltransferase] S-succinyldihydrolipoyllysine + CO2 (R01700, EC 1.2.4.2). Catalysed by 2-oxoglutarate dehydrogenase E1 component: AnaeK_0829.
Step 2: [Dihydrolipoyllysine-residue succinyltransferase] S-succinyldihydrolipoyllysine => Succinyl-CoA + Enzyme N6-(dihydrolipoyl)lysine. Succinyl-CoA + Enzyme N6-(dihydrolipoyl)lysine <=> CoA + [Dihydrolipoyllysine-residue succinyltransferase] S-succinyldihydrolipoyllysine (R02570, EC 2.3.1.61). Catalysed by 2-oxoglutarate dehydrogenase E2 component (dihydrolipoamide succinyltransferase): AnaeK_0830.
Step 3: Enzyme N6-(dihydrolipoyl)lysine <=> Enzyme N6-(lipoyl)lysine. Enzyme N6-(dihydrolipoyl)lysine + NAD+ <=> Enzyme N6-(lipoyl)lysine + NADH + H+ (R07618, EC 1.8.1.4). Catalysed by dihydrolipoyl dehydrogenase: AnaeK_2038.
* Alternative to steps 1-2: 2-Oxoglutarate <=> Succinyl-CoA. 2 Reduced ferredoxin + Succinyl-CoA + CO2 + 2 H+ <=> 2 Oxidized ferredoxin + 2-Oxoglutarate + CoA (R01197, EC 1.2.7.11, 1.2.7.3). Catalysed by 2-oxoglutarate/2-oxoacid ferredoxin oxidoreductase subunit alpha: AnaeK_1919, AnaeK_3112; 2-oxoglutarate/2-oxoacid ferredoxin oxidoreductase subunit beta: AnaeK_1917, AnaeK_1920, AnaeK_3111.
Step 4: Succinyl-CoA <=> Succinate. ATP + Succinate + CoA <=> ADP + Orthophosphate + Succinyl-CoA (R00405, EC 6.2.1.5). Catalysed by succinyl-CoA synthetase alpha subunit: AnaeK_2232; succinyl-CoA synthetase beta subunit: AnaeK_2233.
Step 5: Succinate <=> Fumarate. Quinone + Succinate <=> Hydroquinone + Fumarate (R02164, EC 1.3.5.1). Catalysed by succinate dehydrogenase flavoprotein subunit: AnaeK_2723, AnaeK_3019; succinate dehydrogenase iron-sulfur subunit: AnaeK_2724; succinate dehydrogenase cytochrome b subunit: AnaeK_2722.
Step 6: Fumarate <=> (S)-Malate. Reaction R01082.
Step 7: (S)-Malate <=> Oxaloacetate. (S)-Malate + NAD+ <=> Oxaloacetate + NADH + H+ (R00342, EC 1.1.1.37). Catalysed by malate dehydrogenase: AnaeK_2234.

## PreQ1 biosynthesis, GTP => 7-Aminomethyl-7-deazaguanine (module M00988, complete in this genome)
Step 1: GTP <=> Formamidopyrimidine nucleoside triphosphate. GTP + H2O <=> Formamidopyrimidine nucleoside triphosphate (R00428, EC 3.5.4.16). Catalysed by GTP cyclohydrolase IA: AnaeK_1913.
Step 2: Formamidopyrimidine nucleoside triphosphate <=> 2,5-Diaminopyrimidine nucleoside triphosphate. Formamidopyrimidine nucleoside triphosphate + H2O <=> 2,5-Diaminopyrimidine nucleoside triphosphate + Formate (R05046, EC 3.5.4.16). Catalysed by GTP cyclohydrolase IA: AnaeK_1913.
Step 3: 2,5-Diaminopyrimidine nucleoside triphosphate <=> 2,5-Diamino-6-(5'-triphosphoryl-3',4'-trihydroxy-2'-oxopentyl)-amino-4-oxopyrimidine (R05048, EC 3.5.4.16). Catalysed by GTP cyclohydrolase IA: AnaeK_1913.
Step 4: 2,5-Diamino-6-(5'-triphosphoryl-3',4'-trihydroxy-2'-oxopentyl)-amino-4-oxopyrimidine <=> 7,8-Dihydroneopterin 3'-triphosphate. 7,8-Dihydroneopterin 3'-triphosphate + H2O <=> 2,5-Diamino-6-(5'-triphosphoryl-3',4'-trihydroxy-2'-oxopentyl)-amino-4-oxopyrimidine (R04639, EC 3.5.4.16). Catalysed by GTP cyclohydrolase IA: AnaeK_1913.
Step 5: 7,8-Dihydroneopterin 3'-triphosphate <=> 6-Carboxy-5,6,7,8-tetrahydropterin. 7,8-Dihydroneopterin 3'-triphosphate + H2O <=> 6-Carboxy-5,6,7,8-tetrahydropterin + Acetaldehyde + Triphosphate (R09959, EC 4.1.2.50). Catalysed by 6-pyruvoyltetrahydropterin/6-carboxytetrahydropterin synthase: AnaeK_1912.
Step 6: 6-Carboxy-5,6,7,8-tetrahydropterin <=> 7-Carboxy-7-carbaguanine. Reaction R10002.
Step 7: 7-Carboxy-7-carbaguanine <=> 7-Cyano-7-carbaguanine. Reaction R09978.
Step 8: 7-Cyano-7-carbaguanine <=> 7-Aminomethyl-7-carbaguanine. Reaction R07605.

## dTDP-L-Rha biosynthesis, Glc-1P => dTDP-L-Rha (module M00793, complete in this genome)
Step 1: D-Glucose 1-phosphate <=> dTDP-glucose. dTTP + D-Glucose 1-phosphate <=> Diphosphate + dTDP-glucose (R02328, EC 2.7.7.24). Catalysed by glucose-1-phosphate thymidylyltransferase: AnaeK_0923, AnaeK_4427.
Step 2: dTDP-glucose <=> dTDP-4-oxo-6-deoxy-D-glucose. dTDP-glucose <=> dTDP-4-oxo-6-deoxy-D-glucose + H2O (R06513, EC 4.2.1.46). Catalysed by dTDP-glucose 4,6-dehydratase: AnaeK_1924, AnaeK_4425.
Step 3: dTDP-4-oxo-6-deoxy-D-glucose <=> dTDP-4-dehydro-beta-L-rhamnose (R06514, EC 5.1.3.13). Catalysed by dTDP-4-dehydrorhamnose 3,5-epimerase: AnaeK_4426.
Step 4: dTDP-4-dehydro-beta-L-rhamnose <=> dTDP-L-rhamnose. dTDP-L-rhamnose + NADP+ <=> dTDP-4-dehydro-beta-L-rhamnose + NADPH + H+ (R02777, EC 1.1.1.133). Catalysed by dTDP-4-dehydrorhamnose reductase: AnaeK_4428.

## Lipoic acid biosynthesis, plants and bacteria, octanoyl-ACP => dihydrolipoyl-E2/H (module M00881, complete in this genome)
Step 1: Octanoyl-[acp] <=> [Lipoyl-carrier protein E2]-N6-octanoyl-L-lysine. Octanoyl-[acp] + Lipoyl-carrier protein E2 <=> [Lipoyl-carrier protein E2]-N6-octanoyl-L-lysine + Acyl-carrier protein (R12427, EC 2.3.1.181). Catalysed by lipoyl(octanoyl) transferase: AnaeK_2039.
Step 2: [Lipoyl-carrier protein E2]-N6-octanoyl-L-lysine <=> Enzyme N6-(dihydrolipoyl)lysine. [Lipoyl-carrier protein E2]-N6-octanoyl-L-lysine + [Fe-S] cluster scaffold protein carrying a [4Fe-4S]2+ cluster + 2 S-Adenosyl-L-methionine + 2 Reduced [2Fe-2S] ferredoxin + 8 H+ <=> Enzyme N6-(dihydrolipoyl)lysine + [Fe-S] cluster scaffold protein + 2 Hydrogen sulfide + 4 Fe2+ + 2 L-Methionine + 2 5'-Deoxyadenosine + 2 Oxidized [2Fe-2S] ferredoxin (R12423, EC 2.8.1.8). Catalysed by lipoyl synthase: AnaeK_2032.
Step 3: From the substrate of step 1: Octanoyl-[acp] <=> [Glycine cleavage system H]-N6-octanoyl-L-lysine. Octanoyl-[acp] + Glycine cleavage system H <=> [Glycine cleavage system H]-N6-octanoyl-L-lysine + Acyl-carrier protein (R12428, EC 2.3.1.181). Catalysed by lipoyl(octanoyl) transferase: AnaeK_2039.
Step 4: [Glycine cleavage system H]-N6-octanoyl-L-lysine <=> Dihydrolipoylprotein. [Glycine cleavage system H]-N6-octanoyl-L-lysine + [Fe-S] cluster scaffold protein carrying a [4Fe-4S]2+ cluster + 2 S-Adenosyl-L-methionine + 2 Reduced [2Fe-2S] ferredoxin + 8 H+ <=> Dihydrolipoylprotein + [Fe-S] cluster scaffold protein + 2 Hydrogen sulfide + 4 Fe2+ + 2 L-Methionine + 2 5'-Deoxyadenosine + 2 Oxidized [2Fe-2S] ferredoxin (R12424, EC 2.8.1.8). Catalysed by lipoyl synthase: AnaeK_2032.

## Ornithine biosynthesis, glutamate => ornithine (module M00028, complete in this genome)
Step 1: L-Glutamate <=> N-Acetyl-L-glutamate. Acetyl-CoA + L-Glutamate <=> CoA + N-Acetyl-L-glutamate (R00259, EC 2.3.1.1). Catalysed by glutamate N-acetyltransferase / amino-acid N-acetyltransferase: AnaeK_0622.
Step 2: N-Acetyl-L-glutamate <=> N-Acetyl-L-glutamate 5-phosphate. ATP + N-Acetyl-L-glutamate <=> ADP + N-Acetyl-L-glutamate 5-phosphate (R02649, EC 2.7.2.8). Catalysed by acetylglutamate kinase: AnaeK_0181.
Step 3: N-Acetyl-L-glutamate 5-phosphate <=> N-Acetyl-L-glutamate 5-semialdehyde. Reaction R03443.
Step 4: N-Acetyl-L-glutamate 5-semialdehyde <=> N-Acetylornithine. Reaction R02283.
Step 5: N-Acetylornithine <=> L-Ornithine. N-Acetylornithine + L-Glutamate <=> L-Ornithine + N-Acetyl-L-glutamate (R02282, EC 2.3.1.35). Catalysed by glutamate N-acetyltransferase / amino-acid N-acetyltransferase: AnaeK_0622.

## Pentose phosphate pathway, non-oxidative phase, fructose-6P => ribose-5P (module M00007, complete in this genome)
Step 1: D-Fructose 6-phosphate + D-Glyceraldehyde 3-phosphate <=> D-Erythrose 4-phosphate + D-Xylulose 5-phosphate (R01067, EC 2.2.1.1). Catalysed by transketolase: AnaeK_0300.
Step 2: D-Erythrose 4-phosphate + D-Fructose 6-phosphate <=> Sedoheptulose 7-phosphate + D-Glyceraldehyde 3-phosphate. Reaction R08575.
Step 3: Sedoheptulose 7-phosphate + D-Glyceraldehyde 3-phosphate <=> D-Ribose 5-phosphate + D-Xylulose 5-phosphate (R01641, EC 2.2.1.1). Catalysed by transketolase: AnaeK_0300.
Step 4: D-Xylulose 5-phosphate <=> D-Ribulose 5-phosphate. Reaction R01529.
Step 5: D-Ribulose 5-phosphate <=> D-Ribose 5-phosphate. D-Ribose 5-phosphate <=> D-Ribulose 5-phosphate (R01056, EC 5.3.1.6). Catalysed by ribose 5-phosphate isomerase B: AnaeK_2837.

## Coenzyme A biosynthesis, pantothenate => CoA (module M00120, complete in this genome)
Step 1: Pantothenate <=> D-4'-Phosphopantothenate. Reaction R03018.
Step 2: D-4'-Phosphopantothenate <=> (R)-4'-Phosphopantothenoyl-L-cysteine. CTP + D-4'-Phosphopantothenate + L-Cysteine <=> CMP + Diphosphate + (R)-4'-Phosphopantothenoyl-L-cysteine (R04231, EC 6.3.2.5). Catalysed by phosphopantothenoylcysteine decarboxylase / phosphopantothenate---cysteine ligase: AnaeK_1492.
Step 3: (R)-4'-Phosphopantothenoyl-L-cysteine <=> Pantetheine 4'-phosphate. (R)-4'-Phosphopantothenoyl-L-cysteine <=> Pantetheine 4'-phosphate + CO2 (R03269, EC 4.1.1.36). Catalysed by phosphopantothenoylcysteine decarboxylase / phosphopantothenate---cysteine ligase: AnaeK_1492.
Step 4: Pantetheine 4'-phosphate <=> Dephospho-CoA. ATP + Pantetheine 4'-phosphate <=> Diphosphate + Dephospho-CoA (R03035, EC 2.7.7.3). Catalysed by pantetheine-phosphate adenylyltransferase: AnaeK_2115.
Step 5: Dephospho-CoA <=> CoA. Reaction R00130.

## Biotin biosynthesis, pimeloyl-ACP/CoA => biotin (module M00123, complete in this genome)
Step 1: Pimeloyl-[acyl-carrier protein] <=> 8-Amino-7-oxononanoate. Pimeloyl-[acyl-carrier protein] + L-Alanine <=> 8-Amino-7-oxononanoate + Acyl-carrier protein + CO2 (R10124, EC 2.3.1.47). Catalysed by 8-amino-7-oxononanoate synthase: AnaeK_3534.
Step 2: New starting compound: Pimeloyl-CoA <=> 8-Amino-7-oxononanoate. Pimeloyl-CoA + L-Alanine <=> 8-Amino-7-oxononanoate + CoA + CO2 (R03210, EC 2.3.1.47). Catalysed by 8-amino-7-oxononanoate synthase: AnaeK_3534.
Step 3: 8-Amino-7-oxononanoate <=> 7,8-Diaminononanoate. Reaction R03231.
Step 4: 7,8-Diaminononanoate <=> Dethiobiotin. ATP + 7,8-Diaminononanoate + CO2 <=> ADP + Orthophosphate + Dethiobiotin (R03182, EC 6.3.3.3). Catalysed by dethiobiotin synthetase: AnaeK_0076.
Step 5: Dethiobiotin <=> Biotin. Reaction R01078.

## Assimilatory sulfate reduction, sulfate => H2S (module M00176, complete in this genome)
Step 1: Sulfate <=> Adenylyl sulfate. ATP + Sulfate <=> Diphosphate + Adenylyl sulfate (R00529, EC 2.7.7.4). Catalysed by sulfate adenylyltransferase subunit 2: AnaeK_2112.
Step 2: Adenylyl sulfate <=> 3'-Phosphoadenylyl sulfate. ATP + Adenylyl sulfate <=> ADP + 3'-Phosphoadenylyl sulfate (R00509, EC 2.7.1.25). Catalysed by adenylylsulfate kinase: AnaeK_2326.
Step 3: 3'-Phosphoadenylyl sulfate <=> Sulfite. Thioredoxin + 3'-Phosphoadenylyl sulfate <=> Thioredoxin disulfide + Sulfite + Adenosine 3',5'-bisphosphate (R02021, EC 1.8.4.8). Catalysed by phosphoadenosine phosphosulfate reductase: AnaeK_2110.
Step 4: Sulfite <=> Hydrogen sulfide. Reaction R00858 or R00859.

## Isoleucine biosynthesis, threonine => 2-oxobutanoate => isoleucine (module M00570, complete in this genome)
Step 1: L-Threonine <=> 2-Oxobutanoate. L-Threonine <=> 2-Oxobutanoate + Ammonia (R00996, EC 4.3.1.19). Catalysed by threonine dehydratase: AnaeK_3529.
Step 2: 2-Oxobutanoate <=> (S)-2-Aceto-2-hydroxybutanoate. Pyruvate + 2-Oxobutanoate <=> (S)-2-Aceto-2-hydroxybutanoate + CO2 (R08648, EC 2.2.1.6). Catalysed by acetolactate synthase I/II/III large subunit: AnaeK_1900.
Step 3: (S)-2-Aceto-2-hydroxybutanoate => (R)-3-Hydroxy-3-methyl-2-oxopentanoate. Reaction R05069.
Step 4: (R)-3-Hydroxy-3-methyl-2-oxopentanoate => (R)-2,3-Dihydroxy-3-methylpentanoate. Reaction R05068.
Step 5: (R)-2,3-Dihydroxy-3-methylpentanoate <=> (S)-3-Methyl-2-oxopentanoic acid. Reaction R05070.
Step 6: (S)-3-Methyl-2-oxopentanoic acid <=> L-Isoleucine. L-Isoleucine + 2-Oxoglutarate <=> (S)-3-Methyl-2-oxopentanoic acid + L-Glutamate (R02199, EC 2.6.1.42). Catalysed by branched-chain amino acid aminotransferase: AnaeK_3509.

## Pyruvate oxidation, pyruvate => acetyl-CoA (module M00307, complete in this genome)
Step 1: Pyruvate + Thiamin diphosphate => 2-(alpha-Hydroxyethyl)thiamine diphosphate. Pyruvate + Thiamin diphosphate <=> 2-(alpha-Hydroxyethyl)thiamine diphosphate + CO2 (R00014, EC 1.2.4.1, 2.2.1.6). Catalysed by pyruvate dehydrogenase E1 component subunit alpha: AnaeK_1422, AnaeK_2033; pyruvate dehydrogenase E1 component subunit beta: AnaeK_2034; acetolactate synthase I/II/III large subunit: AnaeK_1900.
Step 2: 2-(alpha-Hydroxyethyl)thiamine diphosphate + Enzyme N6-(lipoyl)lysine <=> [Dihydrolipoyllysine-residue acetyltransferase] S-acetyldihydrolipoyllysine + Thiamin diphosphate (R03270, EC 1.2.4.1). Catalysed by pyruvate dehydrogenase E1 component subunit alpha: AnaeK_1422, AnaeK_2033; pyruvate dehydrogenase E1 component subunit beta: AnaeK_2034.
Step 3: [Dihydrolipoyllysine-residue acetyltransferase] S-acetyldihydrolipoyllysine => Acetyl-CoA + Enzyme N6-(dihydrolipoyl)lysine. Acetyl-CoA + Enzyme N6-(dihydrolipoyl)lysine <=> CoA + [Dihydrolipoyllysine-residue acetyltransferase] S-acetyldihydrolipoyllysine (R02569, EC 2.3.1.12). Catalysed by pyruvate dehydrogenase E2 component (dihydrolipoyllysine-residue acetyltransferase): AnaeK_2035.
* Alternative to steps 1-3: Pyruvate <=> Acetyl-CoA. Pyruvate + CoA + NAD+ <=> Acetyl-CoA + CO2 + NADH + H+ (R00209, EC 1.2.1.104). Catalysed by pyruvate dehydrogenase E1 component subunit alpha: AnaeK_1422, AnaeK_2033; pyruvate dehydrogenase E1 component subunit beta: AnaeK_2034; dihydrolipoyl dehydrogenase: AnaeK_2038; pyruvate dehydrogenase E2 component (dihydrolipoyllysine-residue acetyltransferase): AnaeK_2035. Alternatively: 2 Reduced ferredoxin + Acetyl-CoA + CO2 + 2 H+ <=> 2 Oxidized ferredoxin + Pyruvate + CoA (R01196, EC 1.2.7.11). Catalysed by 2-oxoglutarate/2-oxoacid ferredoxin oxidoreductase subunit alpha: AnaeK_1919, AnaeK_3112; 2-oxoglutarate/2-oxoacid ferredoxin oxidoreductase subunit beta: AnaeK_1917, AnaeK_1920, AnaeK_3111.
Step 4: Enzyme N6-(dihydrolipoyl)lysine <=> Enzyme N6-(lipoyl)lysine. Reaction R07618 (AnaeK_2038), as in step 3 of module M00011.

## Arginine biosynthesis, ornithine => arginine (module M00844, complete in this genome)
Step 1: Carbamoyl phosphate + L-Ornithine <=> L-Citrulline. Carbamoyl phosphate + L-Ornithine <=> Orthophosphate + L-Citrulline (R01398, EC 2.1.3.3). Catalysed by ornithine carbamoyltransferase: AnaeK_2784.
Step 2: L-Citrulline + L-Aspartate <=> N-(L-Arginino)succinate. ATP + L-Citrulline + L-Aspartate <=> AMP + Diphosphate + N-(L-Arginino)succinate (R01954, EC 6.3.4.5). Catalysed by argininosuccinate synthase: AnaeK_3184.
Step 3: N-(L-Arginino)succinate <=> L-Arginine + Fumarate. N-(L-Arginino)succinate <=> Fumarate + L-Arginine (R01086, EC 4.3.2.1). Catalysed by argininosuccinate lyase: AnaeK_4195.

## Cysteine biosynthesis, serine => cysteine (module M00021, complete in this genome)
Step 1: L-Serine <=> O-Acetyl-L-serine. L-Serine + Acetyl-CoA <=> O-Acetyl-L-serine + CoA (R00586, EC 2.3.1.30). Catalysed by serine O-acetyltransferase: AnaeK_2580.
Step 2: O-Acetyl-L-serine + Hydrogen sulfide <=> L-Cysteine. O-Acetyl-L-serine + Hydrogen sulfide <=> L-Cysteine + Acetate (R00897, EC 2.5.1.47). Catalysed by cysteine synthase: AnaeK_2581, AnaeK_2759.

## Cysteine biosynthesis, homocysteine + serine => cysteine (module M00338, complete in this genome)
Step 1: L-Serine + L-Homocysteine <=> L-Cystathionine. L-Serine + L-Homocysteine <=> L-Cystathionine + H2O (R01290, EC 4.2.1.22). Catalysed by cystathionine beta-synthase: AnaeK_3378, AnaeK_3763.
Step 2: L-Cystathionine <=> L-Cysteine. L-Cystathionine + H2O <=> L-Cysteine + Ammonia + 2-Oxobutanoate (R01001, EC 4.4.1.1). Catalysed by cystathionine gamma-lyase: AnaeK_3764.

## Phosphate acetyltransferase-acetate kinase pathway, acetyl-CoA => acetate (module M00579, complete in this genome)
Step 1: Acetyl-CoA <=> Acetyl phosphate. Acetyl-CoA + Orthophosphate <=> CoA + Acetyl phosphate (R00230, EC 2.3.1.8). Catalysed by phosphate acetyltransferase: AnaeK_2982.
Step 2: Acetyl phosphate <=> Acetate. ATP + Acetate <=> ADP + Acetyl phosphate (R00315, EC 2.7.2.1). Catalysed by acetate kinase: AnaeK_2983, AnaeK_4009.

## De novo purine biosynthesis, PRPP + glutamine => IMP (module M00048, partly present)
Step 1: 5-Phospho-alpha-D-ribose 1-diphosphate + L-Glutamine <=> 5-Phosphoribosylamine. 5-Phosphoribosylamine + Diphosphate + L-Glutamate <=> L-Glutamine + 5-Phospho-alpha-D-ribose 1-diphosphate + H2O (R01072, EC 2.4.2.14). Catalysed by amidophosphoribosyltransferase: AnaeK_4338.
Step 2: 5-Phosphoribosylamine <=> 5'-Phosphoribosylglycinamide. Reaction R04144.
Step 3: 5'-Phosphoribosylglycinamide <=> 5'-Phosphoribosyl-N-formylglycinamide. 10-Formyltetrahydrofolate + 5'-Phosphoribosylglycinamide <=> Tetrahydrofolate + 5'-Phosphoribosyl-N-formylglycinamide (R04325, EC 2.1.2.2). Catalysed by phosphoribosylglycinamide formyltransferase 1: AnaeK_2609.
Step 4: 5'-Phosphoribosyl-N-formylglycinamide <=> 2-(Formamido)-N1-(5'-phosphoribosyl)acetamidine. ATP + 5'-Phosphoribosyl-N-formylglycinamide + L-Glutamine + H2O <=> ADP + Orthophosphate + 2-(Formamido)-N1-(5'-phosphoribosyl)acetamidine + L-Glutamate (R04463, EC 6.3.5.3). Catalysed by phosphoribosylformylglycinamidine synthase subunit PurL: AnaeK_4346.
Step 5: 2-(Formamido)-N1-(5'-phosphoribosyl)acetamidine <=> Aminoimidazole ribotide. ATP + 2-(Formamido)-N1-(5'-phosphoribosyl)acetamidine <=> ADP + Orthophosphate + Aminoimidazole ribotide (R04208, EC 6.3.3.1). Catalysed by phosphoribosylformylglycinamidine cyclo-ligase: AnaeK_2608.
Step 6: Aminoimidazole ribotide <=> 5-Carboxyamino-1-(5-phospho-D-ribosyl)imidazole. Reaction R07404.
Step 7: 5-Carboxyamino-1-(5-phospho-D-ribosyl)imidazole <=> 1-(5-Phospho-D-ribosyl)-5-amino-4-imidazolecarboxylate. Reaction R07405.
Step 8: 1-(5-Phospho-D-ribosyl)-5-amino-4-imidazolecarboxylate <=> 1-(5'-Phosphoribosyl)-5-amino-4-(N-succinocarboxamide)-imidazole. ATP + 1-(5-Phospho-D-ribosyl)-5-amino-4-imidazolecarboxylate + L-Aspartate <=> ADP + Orthophosphate + 1-(5'-Phosphoribosyl)-5-amino-4-(N-succinocarboxamide)-imidazole (R04591, EC 6.3.2.6). Catalysed by phosphoribosylaminoimidazole-succinocarboxamide synthase: AnaeK_1172.
Step 9: 1-(5'-Phosphoribosyl)-5-amino-4-(N-succinocarboxamide)-imidazole <=> 1-(5'-Phosphoribosyl)-5-amino-4-imidazolecarboxamide. Reaction R04559.
Step 10: 1-(5'-Phosphoribosyl)-5-amino-4-imidazolecarboxamide <=> 1-(5'-Phosphoribosyl)-5-formamido-4-imidazolecarboxamide. 10-Formyltetrahydrofolate + 1-(5'-Phosphoribosyl)-5-amino-4-imidazolecarboxamide <=> Tetrahydrofolate + 1-(5'-Phosphoribosyl)-5-formamido-4-imidazolecarboxamide (R04560, EC 2.1.2.3). Catalysed by phosphoribosylaminoimidazolecarboxamide formyltransferase / IMP cyclohydrolase: AnaeK_1391.
Step 11: 1-(5'-Phosphoribosyl)-5-formamido-4-imidazolecarboxamide <=> IMP. IMP + H2O <=> 1-(5'-Phosphoribosyl)-5-formamido-4-imidazolecarboxamide (R01127, EC 3.5.4.10). Catalysed by phosphoribosylaminoimidazolecarboxamide formyltransferase / IMP cyclohydrolase: AnaeK_1391.

## Gluconeogenesis, oxaloacetate => fructose-6P (module M00003, partly present)
Step 1: Oxaloacetate <=> Phosphoenolpyruvate. GTP + Oxaloacetate <=> GDP + Phosphoenolpyruvate + CO2 (R00431, EC 4.1.1.32). Catalysed by phosphoenolpyruvate carboxykinase (GTP): AnaeK_3734. Alternatively: ITP + Oxaloacetate <=> IDP + Phosphoenolpyruvate + CO2 (R00726, EC 4.1.1.32). Catalysed by phosphoenolpyruvate carboxykinase (GTP): AnaeK_3734.
Step 2: Phosphoenolpyruvate <=> 2-Phospho-D-glycerate. Reaction R00658 (AnaeK_2217), as in step 9 of module M00001.
Step 3: 2-Phospho-D-glycerate <=> 3-Phospho-D-glycerate. Reaction R01518 (AnaeK_1381), as in step 8 of module M00001.
Step 4: 3-Phospho-D-glycerate <=> 3-Phospho-D-glyceroyl phosphate. Reaction R01512.
Step 5: 3-Phospho-D-glyceroyl phosphate <=> D-Glyceraldehyde 3-phosphate. Reaction R01061 (AnaeK_2337), as in step 6 of module M00001.
Step 6: D-Glyceraldehyde 3-phosphate <=> Glycerone phosphate. Reaction R01015 (AnaeK_2335), as in step 5 of module M00001.
Step 7: Glycerone phosphate + D-Glyceraldehyde 3-phosphate <=> D-Fructose 1,6-bisphosphate. Reaction R01068.
Step 8: D-Fructose 1,6-bisphosphate <=> D-Fructose 6-phosphate. Reaction R00762.

## Thiamine biosynthesis, prokaryotes, AIR (+ DXP/glycine) => TMP/TPP (module M00895, partly present)
Step 1: Sulfur-carrier protein <=> Adenylyl-[sulfur-carrier protein]. Reaction R07459.
Step 2: Adenylyl-[sulfur-carrier protein] <=> Thiocarboxy-[sulfur-carrier protein]. Reaction R07461.
Step 3: New starting compound: Glycine <=> Iminoglycine. Glycine + Oxygen <=> Iminoglycine + Hydrogen peroxide (R07463, EC 1.4.3.19). Catalysed by glycine oxidase: AnaeK_0146.
Step 4: 1-Deoxy-D-xylulose 5-phosphate + Iminoglycine + Thiocarboxy-[sulfur-carrier protein] <=> 2-[(2R,5Z)-2-Carboxy-4-methylthiazol-5(2H)-ylidene]ethyl phosphate. 1-Deoxy-D-xylulose 5-phosphate + Iminoglycine + Thiocarboxy-[sulfur-carrier protein] <=> 2-[(2R,5Z)-2-Carboxy-4-methylthiazol-5(2H)-ylidene]ethyl phosphate + Sulfur-carrier protein + 2 H2O (R10247, EC 2.8.1.10). Catalysed by thiazole synthase: AnaeK_1335.
Step 5: 2-[(2R,5Z)-2-Carboxy-4-methylthiazol-5(2H)-ylidene]ethyl phosphate <=> 2-(2-Carboxy-4-methylthiazol-5-yl)ethyl phosphate. Reaction R09977.
Step 6: New starting compound: Aminoimidazole ribotide <=> 4-Amino-2-methyl-5-(phosphooxymethyl)pyrimidine. Aminoimidazole ribotide + S-Adenosyl-L-methionine <=> 4-Amino-2-methyl-5-(phosphooxymethyl)pyrimidine + 5'-Deoxyadenosine + L-Methionine + Formate + CO (R03472, EC 4.1.99.17). Catalysed by phosphomethylpyrimidine synthase: AnaeK_2216.
Step 7: 4-Amino-2-methyl-5-(phosphooxymethyl)pyrimidine <=> 4-Amino-5-hydroxymethyl-2-methylpyrimidine diphosphate. ATP + 4-Amino-2-methyl-5-(phosphooxymethyl)pyrimidine <=> ADP + 4-Amino-5-hydroxymethyl-2-methylpyrimidine diphosphate (R04509, EC 2.7.4.7). Catalysed by hydroxymethylpyrimidine/phosphomethylpyrimidine kinase: AnaeK_0083, AnaeK_1830.
Step 8: 4-Amino-5-hydroxymethyl-2-methylpyrimidine diphosphate + 2-(2-Carboxy-4-methylthiazol-5-yl)ethyl phosphate <=> Thiamin monophosphate. 4-Amino-5-hydroxymethyl-2-methylpyrimidine diphosphate + 2-(2-Carboxy-4-methylthiazol-5-yl)ethyl phosphate <=> Thiamin monophosphate + Diphosphate + CO2 (R10712, EC 2.5.1.3). Catalysed by thiamine-phosphate pyrophosphorylase: AnaeK_0081, AnaeK_1337.
Step 9: Thiamin monophosphate <=> Thiamin diphosphate. ATP + Thiamin monophosphate <=> ADP + Thiamin diphosphate (R00617, EC 2.7.4.16). Catalysed by thiamine-monophosphate kinase: AnaeK_4456.
